One subsystem of AGORA2 Escherichia coli KTE115, a genome-scale metabolic model of Escherichia coli KTE115, version 2.01: 4 reactions and 6 genes.

1. Adenine Phosphoribosyltransferase, EC 2.4.2.7, 2.4.2.8
   Adenine + 5-Phospho-alpha-D-ribose 1-diphosphate → AMP + Diphosphate  (cytosol)
   Genes: WP_000127356.1 or A1Y1_RS21720

2. Guanine Phosphoribosyltransferase, EC 2.4.2.22, 2.4.2.7, 2.4.2.8
   Guanine + 5-Phospho-alpha-D-ribose 1-diphosphate → GMP + Diphosphate  (cytosol)
   Genes: A1Y1_RS00385 or A1Y1_RS22700

3. Hypoxanthine Phosphoribosyltransferase (Hypoxanthine), EC 2.4.2.8
   Hypoxanthine + 5-Phospho-alpha-D-ribose 1-diphosphate → IMP + Diphosphate  (cytosol)
   Genes: A1Y1_RS00385

4. uracil phosphoribosyltransferase, EC 2.4.2.9
   5-Phospho-alpha-D-ribose 1-diphosphate + uracil → Diphosphate + UMP  (cytosol)
   Genes: (WP_001295473.1 or A1Y1_RS10715) and unknown gene

Subsystem: Nucleotide salvage pathway